Path2Models BMID000000141052: Phosphonate and phosphinate metabolism
Organism: Escherichia coli (strain ATCC 55124 / KO11)
6 reactions and 9 genes.
The model assigns no subsystems; reactions are grouped by the KEGG pathway of their KEGG reaction, so a group may be only a fragment of its pathway. Arrows are two-way because the pipeline did not curate directions.

- H2O + hydrogen phosphonatoacetate(2-) ⇌ H(+) + acetate + phosphate in the intracellular. Phosphonoacetate phosphonohydrolase (EC 3.11.1.2), encoded by EKO11_4211.
- H(+) + CoA + N-acetyl demethylphosphinothricin ⇌ acetyl-CoA(4-) + demethyl-phosphinothricin in the intracellular. acetyl-CoA:demethylphosphinothricin N-acetyltransferase (EC 2.3.1.-), encoded by EKO11_2371.
- H(+) + methylphosphonate + ATP ⇌ alpha-D-ribose 1-methylphosphonate 5-triphosphate + adenine in the intracellular. RXN0-6732.c (EC 2.7.8.37), encoded by EKO11_4217 or EKO11_4218 or EKO11_4219 or EKO11_4222.
- 2 H(+) + diphosphate(3-) + alpha-D-ribose 1-methylphosphonate 5-phosphate ⇌ alpha-D-ribose 1-methylphosphonate 5-triphosphate + H2O in the intracellular. RXN0-6733.c (EC 3.6.1.63), encoded by EKO11_4223.
- alpha-D-ribose 1-methylphosphonate 5-phosphate ⇌ kegg_C20440 + methane in the intracellular. alpha-D-Ribose 1-methylphosphonate 5-phosphate <=> alpha-D-Ribose-1,2-cyclic-phosphate-5-phosphate + Methane (EC 4.7.1.1), encoded by EKO11_4220.
- kegg_C20440 + H2O ⇌ alpha-D-ribose 1,5-bisphosphate in the intracellular. alpha-D-Ribose-1,2-cyclic-phosphate-5-phosphate + H2O <=> D-Ribose 1,5-bisphosphate (EC 3.1.4.55), encoded by EKO11_4226.

Genes: EKO11_4211, EKO11_2371, EKO11_4217, EKO11_4218, EKO11_4219, EKO11_4222, EKO11_4223, EKO11_4220, EKO11_4226